# Cardiolipin Biosynthesis CL(11:0/18:2(9Z,11Z)/i-20:0/24:0) (SMP0611198)

Organism: Rattus norvegicus
Category: Metabolite Pathway / Metabolic
Propagated by homology from SMP0185346

## Summary
Cardiolipin (CL) is an important component of the inner mitochondrial membrane where it constitutes about 20% of the total lipid composition. It is essential for the optimal function of numerous enzymes that are involved in mitochondrial energy metabolism (Wikipedia). Cardiolipin biosynthesis occurs mainly in the mitochondria, but there also exists an alternative synthesis route for CDP-diacylglycerol that takes place in the endoplasmic reticulum. This second route may supplement this pathway. All membrane-localized enzymes are coloured dark green in the image. First, dihydroxyacetone phosphate (or glycerone phosphate) from glycolysis is used by the cytosolic enzyme glycerol-3-phosphate dehydrogenase [NAD(+)] to synthesize sn-glycerol 3-phosphate. Second, the mitochondrial outer membrane enzyme glycerol-3-phosphate acyltransferase esterifies an acyl-group to the sn-1 position of sn-glycerol 3-phosphate to form 1-acyl-sn-glycerol 3-phosphate (lysophosphatidic acid or LPA). Third, the enzyme 1-acyl-sn-glycerol-3-phosphate acyltransferase converts LPA into phosphatidic acid (PA or 1,2-diacyl-sn-glycerol 3-phosphate) by esterifying an acyl-group to the sn-2 position of the glycerol backbone. PA is then transferred to the inner mitochondrial membrane to continue cardiolipin synthesis. Fourth, magnesium-dependent phosphatidate cytidylyltransferase catalyzes the conversion of PA into CDP-diacylglycerol. Fifth, CDP-diacylglycerol--glycerol-3-phosphate 3-phosphatidyltransferase synthesizes phosphatidylglycerophosphate (PGP). Sixth, phosphatidylglycerophosphatase and protein-tyrosine phosphatase dephosphorylates PGP to form phosphatidylglycerol (PG). Last, cardiolipin synthase catalyzes the synthesis of cardiolipin by transferring a phosphatidyl group from a second CDP-diacylglycerol to PG. It requires a divalent metal cation cofactor.

## References
PMID 15057822, PMID 22673903, PMID 15489334, PMID 15632090